SRR9222265.asm1 (Gibbons-Lab/2021_microbiome_course_data): Alanine and Aspartate Metabolism
Organism: an organism or community that the file does not name
9 reactions and 16 genes.
The model file names no subsystems; reactions are grouped by the subsystem or pathway that their identifiers have in BiGG, VMH, KEGG or MetaCyc, so a group may be only a fragment of its pathway.

- L-Alanine <=> D-Alanine in the cytosol. Alanine racemase (EC 5.1.1.1), encoded by k141_103_3 or k141_145_213.
- 2-Oxoglutarate + L-Alanine <=> L-Glutamate + Pyruvate in the cytosol. L-alanine transaminase (EC 2.6.1.2), encoded by k141_120_84 or k141_128_92 or k141_141_42 or k141_145_97.
- 2-Oxoglutarate + L-Aspartate <=> L-Glutamate + Oxaloacetate in the cytosol. Aspartate transaminase (EC 2.6.1.1), encoded by k141_141_42 or k141_145_97 or k141_1_273 or k141_1_378 or k141_96_15.
- L-Asparagine + H2O => L-Aspartate + Ammonium in the periplasm. L-asparaginase (EC 3.5.1.1, 3.5.1.38, 3.5.5.4), encoded by k141_101_87.
- L-Asparagine + H2O => L-Aspartate + Ammonium in the cytosol. L-asparaginase (EC 3.5.1.1, 3.5.1.38, 3.5.5.4), encoded by k141_101_87 or k141_79_60 or k141_98_302.
- L-Aspartate + ATP + L-Glutamine + H2O => AMP + L-Asparagine + L-Glutamate + H+ + Diphosphate in the cytosol. Asparagine synthase (glutamine-hydrolysing) (EC 6.3.5.4), encoded by k141_128_95 or k141_98_302.
- L-Aspartate + ATP + Ammonium => AMP + L-Asparagine + H+ + Diphosphate in the cytosol. Asparagine synthetase (EC 6.3.1.1, 6.3.5.4), encoded by k141_128_95 or k141_98_273.
- L-Aspartate + H2O + O2 => Hydrogen peroxide + Ammonium + Oxaloacetate in the cytosol. L-aspartate oxidase (EC 1.4.3.16, 1.4.3.2), encoded by k141_110_130.
- L-Aspartate => Fumarate + Ammonium in the cytosol. L-aspartase (EC 4.3.1.1), encoded by k141_241_38.